SRR9222312.asm1 (Gibbons-Lab/2021_microbiome_course_data): Membrane Lipid Metabolism
Organism: an organism or community that the file does not name
32 reactions and 9 genes.
The model file names no subsystems; reactions are grouped by the subsystem or pathway that their identifiers have in BiGG, VMH, KEGG or MetaCyc, so a group may be only a fragment of its pathway.

1. Acetyl-CoA acyltransferase (hexadecanoyl-CoA), (r) (ACACT8r)
   3-Oxooctadecanoyl-CoA + CoA <-> Acetyl-CoA + Palmitoyl-CoA (n-C16:0CoA)  (cytosol)

2. Acetyl-CoA C-acyltransferase (dodecanoyl-CoA) (r) (ACACT6r), EC 2.3.1.16, 2.3.1.9
   Acetyl-CoA + Dodecanoyl-CoA (n-C12:0CoA) <-> 3-Oxotetradecanoyl-CoA + CoA  (cytosol)

3. 3-hydroxyacyl-CoA dehydrogenase (3-oxotetradecanoyl-CoA) (HACD6), EC 1.1.1.211, 1.1.1.35
   3-Oxotetradecanoyl-CoA + H+ + NADH <-> (S)-3-Hydroxytetradecanoyl-CoA + NAD+  (cytosol)

4. 3-hydroxyacyl-CoA dehydratase (3-hydroxytetradecanoyl-CoA) (ECOAH6), EC 4.2.1.17, 4.2.1.74
   (S)-3-Hydroxytetradecanoyl-CoA <-> H2O + Trans-Tetradec-2-enoyl-CoA  (cytosol)
   Genes: k141_27_498

5. 3-cis-2-trans-enoyl-CoA isomerase (CTECOAI6), EC 5.3.3.8
   Tetradecenoyl-CoA (n-C14:1CoA) <-> Trans-Tetradec-2-enoyl-CoA  (cytosol)
   Genes: k141_27_498

6. Acetyl-CoA carboxylase (ACCOAC), EC 6.4.1.2
   Acetyl-CoA + ATP + Bicarbonate -> ADP + H+ + Malonyl CoA + Phosphate  (cytosol)
   Genes: k141_15_20 or k141_27_486 or k141_27_487 or k141_27_488 or k141_27_490 or (k141_27_486 and k141_27_488) or (k141_27_487 and k141_27_488) or (k141_27_488 and k141_27_490) or (k141_27_486 and k141_27_487 and k141_27_488) or (k141_15_20 and k141_27_486 and k141_27_487 and k141_27_488) or (k141_27_486 and k141_27_487 and k141_27_488 and k141_27_490) or (k141_15_20 and k141_27_486 and k141_27_487 and k141_27_488 and k141_27_490)

7. Malonyl-CoA-ACP transacylase (MCOATA), EC 2.3.1.-, 2.3.1.0, 2.3.1.39, 2.3.1.85, 2.3.1.86
   Acyl carrier protein + Malonyl CoA <-> CoA + Malonyl-[acyl-carrier protein]  (cytosol)
   Genes: k141_27_493 or k141_5_8 or (k141_27_493 and k141_5_8)

8. Acetyl-CoA C-acyltransferase (3-oxovaleryl-CoA) (VCACT)
   Acetyl-CoA + Propanoyl-CoA <-> 3-Ocopentanoyl-CoA + CoA  (cytosol)

9. 3-hydroxyacyl-CoA dehydrogenase (3-hydroxyacyl-CoA dehydrogenase (3-oxovaleryl-CoA)) (HVCD)
   3-Ocopentanoyl-CoA + H+ + NADH <-> 3-Hydroxypentoyl-CoA + NAD+  (cytosol)

10. 3-hydroxyacyl-CoA dehydratase (3-hydroxypentanoyl-CoA) (VECOAH)
   3-Hydroxypentoyl-CoA <-> H2O + Pent-2-enoyl-CoA  (cytosol)
   Genes: k141_27_498

11. Acyl-CoA dehydrogenase (octadecanoyl-CoA) (ACOAD8f)
   FAD + Stearoyl-CoA (n-C18:0CoA) <-> FADH2 + Trans-Octadec-2-enoyl-CoA  (cytosol)

12. 3-cis-2-trans-enoyl-CoA isomerase (CTECOAI8), EC 5.3.3.8
   Octadecenoyl-CoA (n-C18:1CoA) <-> Trans-Octadec-2-enoyl-CoA  (cytosol)
   Genes: k141_27_498

13. 3-hydroxyacyl-CoA dehydratase (3-hydroxyoctadecanoyl-CoA) (ECOAH8), EC 4.2.1.134, 4.2.1.17
   (S)-3-Hydroxyoctadecanoyl-CoA <-> H2O + Trans-Octadec-2-enoyl-CoA  (cytosol)
   Genes: k141_27_498

14. 3-cis-2-trans-enoyl-CoA isomerase (CTECOAI7), EC 5.3.3.8
   Hexadecenoyl-CoA (n-C16:1CoA) <-> Trans-Hexadec-2-enoyl-CoA  (cytosol)
   Genes: k141_27_498

15. 3-hydroxyacyl-CoA dehydratase (3-hydroxyhexadecanoyl-CoA) (ECOAH7), EC 4.2.1.17, 4.2.1.74
   (S)-3-Hydroxyhexadecanoyl-CoA <-> H2O + Trans-Hexadec-2-enoyl-CoA  (cytosol)
   Genes: k141_27_498

16. 3-hydroxyacyl-CoA dehydratase (3-hydroxyhexanoyl-CoA) (ECOAH2), EC 4.2.1.17, 4.2.1.74
   (S)-3-Hydroxyhexanoyl-CoA <-> H2O + Trans-Hex-2-enoyl-CoA  (cytosol)
   Genes: k141_27_498

17. 3-hydroxyacyl-CoA dehydratase (3-hydroxyoctanoyl-CoA) (ECOAH3), EC 4.2.1.17, 4.2.1.74
   (S)-3-Hydroxyoctanoyl-CoA <-> H2O + Trans-Oct-2-enoyl-CoA  (cytosol)
   Genes: k141_27_498

18. Acyl-CoA dehydrogenase (octanoyl-CoA) (ACOAD3f), EC 1.3.3.6, 1.3.8.7, 1.3.8.8, 1.3.99.-, 1.3.99.3
   FAD + Octanoyl-CoA (n-C8:0CoA) <-> FADH2 + Trans-Oct-2-enoyl-CoA  (cytosol)

19. 3-hydroxyacyl-CoA dehydratase (3-hydroxydecanoyl-CoA) (ECOAH4), EC 4.2.1.17, 4.2.1.74
   (S)-3-Hydroxydecanoyl-CoA <-> Trans-Dec-2-enoyl-CoA + H2O  (cytosol)
   Genes: k141_27_498

20. 3-hydroxyacyl-CoA dehydratase (3-hydroxydodecanoyl-CoA) (ECOAH5), EC 4.2.1.17, 4.2.1.74
   (S)-3-Hydroxydodecanoyl-CoA <-> Trans-Dodec-2-enoyl-CoA + H2O  (cytosol)
   Genes: k141_27_498

21. 3-hydroxyacyl-CoA dehydrogenase (acetoacetyl-CoA) (HACD1), EC 1.1.1.35
   Acetoacetyl-CoA + H+ + NADH <-> (S)-3-Hydroxybutanoyl-CoA + NAD+  (cytosol)
   Genes: k141_25_164

22. 3-hydroxyacyl-CoA dehydratase (3-hydroxybutanoyl-CoA) (ECOAH1), EC 4.2.1.150, 4.2.1.17, 4.2.1.55
   (S)-3-Hydroxybutanoyl-CoA <-> Crotonoyl-CoA + H2O  (cytosol)
   Genes: k141_27_498

23. 3-hydroxyacyl-CoA dehydrogenase (3-oxohexanoyl-CoA) (HACD2i), EC 1.1.1.211, 1.1.1.35
   (S)-3-Hydroxyhexanoyl-CoA + NAD+ -> 3-Oxohexanoyl-CoA + H+ + NADH  (cytosol)

24. 3-ketoacyl-CoA thiolase (ACACT11)
   3-Oxohexanoyl-CoA + CoA -> Acetyl-CoA + Butanoyl-CoA  (cytosol)

25. 3-hydroxyacyl-CoA dehydrogenase (3-oxooctanoyl-CoA) (HACD3i), EC 1.1.1.211, 1.1.1.35
   (S)-3-Hydroxyoctanoyl-CoA + NAD+ -> 3-Oxooctanoyl-CoA + H+ + NADH  (cytosol)

26. 3-ketoacyl-CoA thiolase (ACACT8)
   3-Oxooctanoyl-CoA + CoA -> Acetyl-CoA + Hexanoyl-CoA (n-C6:0CoA)  (cytosol)

27. 3-hydroxyacyl-CoA dehydrogenase (3-oxodecanoyl-CoA) (HACD4i), EC 1.1.1.211, 1.1.1.35
   (S)-3-Hydroxydecanoyl-CoA + NAD+ -> 3-Oxodecanoyl-CoA + H+ + NADH  (cytosol)

28. 3-ketoacyl-CoA thiolase (ACACT13)
   3-Oxodecanoyl-CoA + CoA -> Acetyl-CoA + Octanoyl-CoA (n-C8:0CoA)  (cytosol)

29. 3-hydroxyacyl-CoA dehydrogenase (3-oxododecanoyl-CoA) (HACD5i), EC 1.1.1.211, 1.1.1.35
   (S)-3-Hydroxydodecanoyl-CoA + NAD+ -> 3-Oxododecanoyl-CoA + H+ + NADH  (cytosol)

30. 3-hydroxyacyl-CoA dehydrogenase (3-oxohexadecanoyl-CoA) (HACD7i), EC 1.1.1.211, 1.1.1.35
   (S)-3-Hydroxyhexadecanoyl-CoA + NAD+ -> 3-Oxohexadecanoyl-CoA + H+ + NADH  (cytosol)

31. 3-ketoacyl-CoA thiolase (ACACT12)
   3-Oxohexadecanoyl-CoA + CoA -> Acetyl-CoA + Tetradecanoyl-CoA (n-C14:0CoA)  (cytosol)

32. 3-hydroxyacyl-CoA dehydrogenase (3-oxooctadecanoyl-CoA), peroxisomal (HACD8), EC 1.1.1.35
   3-Oxooctadecanoyl-CoA + H+ + NADH <-> (S)-3-Hydroxyoctadecanoyl-CoA + NAD+  (cytosol)